Anaplerotic Reactions in an organism or community that the file does not name
Subsystem of GCF_040093915.1 (pascalaldo/bigg_models_data), a genome-scale metabolic model of an organism or community that the file does not name. It holds 3 reactions and 3 genes.
The model file names no subsystems; reactions are grouped by the subsystem or pathway that their identifiers have in BiGG, VMH, KEGG or MetaCyc, so a group may be only a fragment of its pathway.

reaction | equation | compartment | EC | gene rule | PMID
ME1: Malic enzyme (NAD) | L-Malate + NAD+ => CO2 + NADH + Pyruvate | cytosol | 1.1.1.38, 1.1.1.39 | CLOINNGCF_040093915_14095 | -
ME2: Malic enzyme (NADP) | L-Malate + NADP+ => CO2 + NADPH + Pyruvate | cytosol | 1.1.1.40 | CLOINNGCF_040093915_14095 | -
PPA: Inorganic diphosphatase | H2O + Diphosphate => H+ + 2 Phosphate | cytosol | 3.6.1.1 | CLOINNGCF_040093915_02280 or CLOINNGCF_040093915_07675 | -